One subsystem of AGORA2 Bacillus halodurans C 125, a genome-scale metabolic model of Bacillus halodurans C 125, version 2.01: 11 reactions and 13 genes.

1. 3-aminobutyryl-CoA ammonia-lyase, EC 4.3.1.14
   L-3-Aminobutyryl-CoA + proton -> crotonoyl-CoA(4-) + Ammonium  (cytosol)
   Genes: g.598.peg.815
   MetaNetX MNXR93777

2. 4-hydroxy-tetrahydrodipicolinate synthase
   L-Aspartate 4-semialdehyde + Pyruvate <-> 4-hydroxy-tetrahydrodipicolinate + Water + proton  (cytosol)
   Genes: 272558.8.1819.peg or 272558.8.2505.peg

3. 4-hydroxy-tetrahydrodipicolinate reductase
   4-hydroxy-tetrahydrodipicolinate + proton + Nicotinamide adenine dinucleotide - reduced <-> Water + Nicotinamide adenine dinucleotide + 2,3,4,5-Tetrahydrodipicolinate  (cytosol)
   Genes: 272558.8.1753.peg

4. L,L-diaminopimelate aminotransferase (irreversible)
   L-glutamate + Water + proton + 2,3,4,5-Tetrahydrodipicolinate -> LL-2,6-Diaminoheptanedioate + 2-Oxoglutarate  (cytosol)
   Genes: 272558.8.2776.peg

5. Acetyl-L,L-diaminopimelate aminotransferase, EC 2.6.1.-
   2-Oxoglutarate + N6-Acetyl-LL-2,6-diaminoheptanedioate <-> N Acetyl L 2 amino 6 oxopimelate + L-glutamate  (cytosol)
   Genes: 272558.8.2775.peg
   MetaNetX MNXR36038

6. Lysine biosynthesis AAA pathway 2/AcetylCoA to Lysine
   N2-Acetyl-L-aminoadipyl-delta-phosphate + Nicotinamide adenine dinucleotide phosphate - reduced -> N2-Acetyl-L-aminoadipate semialdehyde + Nicotinamide adenine dinucleotide phosphate + hydrogenphosphate  (cytosol)
   Genes: g.598.peg.1227
   MetaNetX MNXR22677

7. N-acetyl-L,L-diaminopimelate deacetylase irreversible
   Water + N6-Acetyl-LL-2,6-diaminoheptanedioate -> LL-2,6-Diaminoheptanedioate + Acetate  (cytosol)
   Genes: 272558.8.3546_17.peg

8. diaminopimelate decarboxylase, EC 4.1.1.20
   meso-2,6-Diaminoheptanedioate + proton -> Carbon dioxide + L-lysine  (cytosol)
   Genes: 272558.8.3050_22.peg
   MetaNetX MNXR1430

9. Lysine 2,3-aminomutase (EC 5.4.3.2)
   L-lysine <-> (3S)-3,6-Diaminohexanoate  (cytosol)
   Genes: g.598.peg.1215 or g.598.peg.2805
   MetaNetX MNXR3345

10. lysine decarboxylase, EC 4.1.1.18
   proton + L-lysine -> 1,5-Diaminopentane + Carbon dioxide  (cytosol)
   Genes: g.598.peg.1107
   MetaNetX MNXR3346

11. dihydrodipicolinate reductase (NADPH), EC 1.3.1.26
   2,3-Dihydrodipicolinate + proton + Nicotinamide adenine dinucleotide phosphate - reduced -> Nicotinamide adenine dinucleotide phosphate + 2,3,4,5-Tetrahydrodipicolinate  (cytosol)
   Genes: g.598.peg.2044
   MetaNetX MNXR1556

Genes: 272558.8.2776.peg, g.598.peg.815, 272558.8.1753.peg, 272558.8.1819.peg, 272558.8.2505.peg, g.598.peg.1227, 272558.8.2775.peg, 272558.8.3546_17.peg, 272558.8.3050_22.peg, g.598.peg.2044, g.598.peg.1215, g.598.peg.2805, g.598.peg.1107

Subsystem: Lysine metabolism